AGORA2 Salmonella enterica subsp enterica serovar Enteritidis str 18569: Drug metabolism
Organism: Salmonella enterica subsp enterica serovar Enteritidis str 18569
11 reactions and 2 genes.

1. 5-aminosalicylic acid acetylation
   5-Aminosalicylic Acid (Mesalamine) + Acetyl-CoA => N-Acetyl-5-Aminosalicylic Acid + CoA  (cytosol)
   Genes: 696867.3.1578_48.peg

2. Chloramphenicol Microbiota nitroreduction, periplasmatic
   Chloramphenicol [periplasm] + H+ [cytosol] + NADPH [cytosol] <=> H2O [cytosol] + NADP+ [cytosol] + Nitrosochloramphenicol [periplasm]

3. Cytochrome Cbb3 oxidase (Ubiquinol), periplasmatic
   4 H+ [cytosol] + 0.5 O2 [cytosol] + Ubiquinol-8 [cytosol] => H2O [cytosol] + 4 H+ [periplasm] + Ubiquinone-8 [cytosol]

4. Clonazepam Microbiota nitroreduction, periplasmatic
   Clonazepam [periplasm] + 3 H+ [cytosol] + 3 NADPH [cytosol] <=> 7-Aminoclonazepam [periplasm] + 2 H2O [cytosol] + 3 NADP+ [cytosol]

5. Cytosine Deaminase (5-Fluorocytosine)
   5-Fluorocytosine + H2O + H+ => 5-Fluorouracil + Ammonium  (cytosol)
   Genes: 696867.3.3172.peg

6. H+/K+ Gastric/Non-Gastric P-ATPase And ABC ATPase, periplasmatic, EC 3.6.3.10, 3.6.3.12
   ATP [cytosol] + H2O [cytosol] + potassium [periplasm] => ADP [cytosol] + H+ [periplasm] + potassium [cytosol] + phosphate [cytosol]

7. 5-aminosalicylic acid acetylation
   Acetyl-CoA + Isoniazid <=> N-Acetylisoniazid + CoA  (cytosol)
   Genes: 696867.3.1578_48.peg

8. Nitrazepam Microbiota nitroreduction, periplasmatic
   3 H+ [periplasm] + 3 NADPH [cytosol] + Nitrazepam, Benzalin, Neozepam [periplasm] <=> 7-Amino Nitrozepam [periplasm] + 2 H2O [periplasm] + 3 NADP+ [cytosol]

9. Selenate reductase (2-demethylmenaquinone), periplasmatic
   2-Demethylmenaquinol 8 [cytosol] + selenate [periplasm] => 2-Demethylmenaquinone 8 [cytosol] + H2O [periplasm] + selenite [periplasm]

10. Selenate reductase (Menaquinol), periplasmatic
   Menaquinol 8 [cytosol] + selenate [periplasm] => H2O [periplasm] + Menaquinone 8 [cytosol] + selenite [periplasm]

11. NAD(P) transhydrogenase, periplasmatic, EC 1.6.1.1
   2 H+ [periplasm] + NADH [cytosol] + NADP+ [cytosol] => 2 H+ [cytosol] + NAD+ [cytosol] + NADPH [cytosol]